One subsystem of Lactobacillus casei 12A (Tjmoutinho/Lactobacillus), a genome-scale metabolic model of Lacticaseibacillus casei 12A: 8 reactions and 11 genes.
The model file names no subsystems; reactions are grouped by the subsystem or pathway that their identifiers have in BiGG, VMH, KEGG or MetaCyc, so a group may be only a fragment of its pathway.

1. (S)-2-Methyl-3-oxopropanoyl-CoA:pyruvate carboxyltransferase, EC 2.1.3.1
   Pyruvate + D-methylmalonyl-CoA <=> Oxaloacetate + Propionyl-CoA  (cytosol)
   Genes: 1051650_._4_._peg_._1405

2. Malonyl-CoA:pyruvate carboxytransferase, EC 2.1.3.1
   Pyruvate + Malonyl-CoA <=> Acetyl-CoA + Oxaloacetate  (cytosol)
   Genes: 1051650_._4_._peg_._1405

3. propanoyl-CoA:formate C-propanoyltransferase, EC 2.3.1.-, 2.3.1.54
   CoA + 2-Oxobutyrate <=> Formate + Propionyl-CoA  (cytosol)
   Genes: 1051650_._4_._peg_._1357

4. propanoyl-CoA:phosphate propanoyltransferase, EC 2.3.1.-, 2.3.1.222, 2.3.1.8
   Phosphate + Propionyl-CoA <=> CoA + Propionyl phosphate  (cytosol)
   Genes: 1051650_._4_._peg_._828

5. ATP:propanoate phosphotransferase, EC 2.7.2.1, 2.7.2.15
   ATP + Propionate <=> ADP + Propionyl phosphate  (cytosol)
   Genes: 1051650_._4_._peg_._139 or 1051650_._4_._peg_._2095

6. 3-oxopropanoate:NADP+ oxidoreductase (CoA-malonylating), EC 1.2.1.-, 1.2.1.18, 1.2.1.75
   NADP + CoA + 3-Oxopropanoate <=> NADPH + H+ + Malonyl-CoA  (cytosol)
   Genes: 1051650_._4_._peg_._64

7. (S)-Methylmalonyl-CoA hydrolase, EC 3.1.2.17
   H2O + D-methylmalonyl-CoA <=> CoA + H+ + Methylmalonate  (cytosol)
   Genes: 1051650_._4_._peg_._1766

8. 2-Hydroxybutyrate:NAD+ oxidoreductase, EC 1.1.1.27
   NAD + 2-Hydroxybutyrate <=> NADH + H+ + 2-Oxobutyrate  (cytosol)
   Genes: 1051650_._4_._peg_._1258 or 1051650_._4_._peg_._2446 or 1051650_._4_._peg_._2504 or 1051650_._4_._peg_._501

Genes: 1051650_._4_._peg_._1405, 1051650_._4_._peg_._1357, 1051650_._4_._peg_._64, 1051650_._4_._peg_._828, 1051650_._4_._peg_._139, 1051650_._4_._peg_._2095, 1051650_._4_._peg_._1766, 1051650_._4_._peg_._1258, 1051650_._4_._peg_._2446, 1051650_._4_._peg_._2504, 1051650_._4_._peg_._501

Subsystem: Propanoate metabolism